# Glycerophospholipid metabolism - Chlamydia pecorum W73
KEGG pathway cper00564
Organism: Chlamydia pecorum W73 (Prokaryotes > Bacteria > Chlamydiota > Chlamydia)
The steps and any description are KEGG's general ones. This genome's genes are matched to them by orthology.
Class: Metabolism > Lipid metabolism

Phosphatidylethanolamine (PE) biosynthesis, PA => PS => PE (module M00093, complete in this genome)
1) Phosphatidate => CDP-diacylglycerol. CTP + Phosphatidate <=> Diphosphate + CDP-diacylglycerol (R01799, EC 2.7.7.41). Catalysed by phosphatidate cytidylyltransferase: cdsA (CPE2_0180).
2) CDP-diacylglycerol => Phosphatidylserine. CDP-diacylglycerol + L-Serine <=> CMP + Phosphatidylserine (R01800, EC 2.7.8.8). Catalysed by CDP-diacylglycerol---serine O-phosphatidyltransferase: CPE2_0751.
3) Phosphatidylserine => Phosphatidylethanolamine. Phosphatidylserine <=> Phosphatidylethanolamine + CO2 (R02055, EC 4.1.1.65). Catalysed by phosphatidylserine decarboxylase: psdD (CPE2_0887).

Further reactions
- sn-Glycerol 3-phosphate <=> Glycerone phosphate. sn-Glycerol 3-phosphate + NAD+ <=> Glycerone phosphate + NADH + H+ (R00842, EC 1.1.1.94). Catalysed by glycerol-3-phosphate dehydrogenase (NAD(P)+): gpsA (CPE2_0871).
- 1-Acyl-sn-glycerol 3-phosphate => Phosphatidate. Phosphatidate + CoA <=> 1-Acyl-sn-glycerol 3-phosphate + Acyl-CoA (R02241, EC 2.3.1.51). Catalysed by 1-acyl-sn-glycerol-3-phosphate acyltransferase: CPE2_0803, CPE2_0178.
- sn-Glycerol 3-phosphate <=> Glycerone phosphate. sn-Glycerol 3-phosphate + NADP+ <=> Glycerone phosphate + NADPH + H+ (R00844, EC 1.1.1.94). Catalysed by glycerol-3-phosphate dehydrogenase (NAD(P)+): gpsA.
- sn-Glycerol 3-phosphate => 1-Acyl-sn-glycerol 3-phosphate. sn-Glycerol 3-phosphate + Acyl-CoA <=> 1-Acyl-sn-glycerol 3-phosphate + CoA (R00851, EC 2.3.1.15). Catalysed by glycerol-3-phosphate O-acyltransferase: CPE2_0771.
- CDP-diacylglycerol => Phosphatidylglycerophosphate. CDP-diacylglycerol + sn-Glycerol 3-phosphate <=> CMP + Phosphatidylglycerophosphate (R01801, EC 2.7.8.5). Catalysed by CDP-diacylglycerol---glycerol-3-phosphate 3-phosphatidyltransferase: CPE2_0783, CPE2_0130.

Modules complete in this genome
- Phosphatidylethanolamine (PE) biosynthesis, PA => PS => PE (M00093)
